Generated by homology with MetaCyc database (JunGeng/Microbiota-D3), a genome-scale metabolic model of Bacteroides ovatus: subsystems with one or two reactions (part 2 of 5)

GDP-D-rhamnose biosynthesis
- GDP-alpha-D-mannose => GDP-4-dehydro-alpha-D-rhamnose + H2O in the system. GDP-D-mannose 4,6-dehydratase;GDP-mannose 4,6-dehydratase;GDP-alpha-D-mannose 4,6-dehydratase;GDP-D-mannose dehydratase (EC 4.2.1.47), encoded by gmd.

GDP-L-colitose biosynthesis
- GDP-alpha-D-mannose => GDP-4-dehydro-alpha-D-rhamnose + H2O in the system. GDP-D-mannose 4,6-dehydratase;GDP-mannose 4,6-dehydratase;GDP-alpha-D-mannose 4,6-dehydratase;GDP-D-mannose dehydratase (EC 4.2.1.47), encoded by gmd.

GDP-L-fucose biosynthesis I (from GDP-D-mannose)
- GDP-alpha-D-mannose => GDP-4-dehydro-alpha-D-rhamnose + H2O in the system. GDP-D-mannose 4,6-dehydratase;GDP-mannose 4,6-dehydratase;GDP-alpha-D-mannose 4,6-dehydratase;GDP-D-mannose dehydratase (EC 4.2.1.47), encoded by gmd.

GDP-mycosamine biosynthesis
- GDP-alpha-D-mannose => GDP-4-dehydro-alpha-D-rhamnose + H2O in the system. GDP-D-mannose 4,6-dehydratase;GDP-mannose 4,6-dehydratase;GDP-alpha-D-mannose 4,6-dehydratase;GDP-D-mannose dehydratase (EC 4.2.1.47), encoded by gmd.

L-galactonate degradation
- aldehydo-L-galactonate + NAD+ <=> D-tagaturonate + NADH + H+ in the system. L-galactonate 5-dehydrogenase;L-galactonate oxidoreductase (EC 1.1.1.414), encoded by Bovatus_RS18110.

anhydromuropeptides recycling II
- L-alanyl-gamma-D-glutamyl-meso-2,6-diaminopimeloyl-D-alanine + H2O => D-alanine + L-alanyl-gamma-D-glutamyl-meso-diaminopimelate in the system. peptidoglycan LD-carboxypeptidase;muramoyltetrapeptide carboxypeptidase;L,D-carboxypeptidase (EC 3.4.17.13), encoded by Bovatus_RS13070 or WP_032843115.1.
- N-acetyl-alpha-D-muramate 1-phosphate + H+ + UDP => phosphate + UDP-N-acetyl-alpha-D-muramate in the system. N-acetyl-alpha-D-muramate 1-phosphate uridylyltransferase (EC 2.7.7.99), encoded by WP_085930576.1.

tetrahydrofolate salvage from 5,10-methenyltetrahydrofolate
- 5-10-METHENYL-THF-GLU-N + H2O <=> FORMYL-THF-GLU-N + H+ in the system. methenyl tetrahydrofolate cyclohydrolase;methenyltetrahydrofolate cyclohydrolase;5,10-methenyltetrahydrofolate 5-hydrolase (decyclizing);5,10-methenyl-tetrahydropteroyl-[gamma-Glu] 5-hydrolase (decyclizing) (EC 3.5.4.9), encoded by Bovatus_RS13360 or folD.
- N1-(5-phospho-beta-D-ribosyl)glycinamide + FORMYL-THF-GLU-N <=> N2-formyl-N1-(5-phospho-beta-D-ribosyl)glycinamide + H+ + H4PteGlun in the system. phosphoribosylglycinamide formyltransferase (EC 2.1.2.2), encoded by purN.

C4 photosynthetic carbon assimilation cycle, NADP-ME type
- hydrogencarbonate + H+ <=> CO2 + H2O in the system. carbonic anhydrase;carbonate dehydratase;beta-carbonic anhydrase (EC 4.2.1.1), encoded by Bovatus_RS08600. PMID 2433278.
- (S)-malate + NADP+ => CO2 + NADPH + pyruvate in the system. malate dehydrogenase (oxaloacetate-decarboxylating) (NADP+) (EC 1.1.1.40), encoded by Bovatus_RS09865.

CO2 fixation into oxaloacetate (anaplerotic)
- hydrogencarbonate + H+ <=> CO2 + H2O in the system. carbonic anhydrase;carbonate dehydratase;beta-carbonic anhydrase (EC 4.2.1.1), encoded by Bovatus_RS08600. PMID 2433278.

cyanate degradation
- hydrogencarbonate + H+ <=> CO2 + H2O in the system. carbonic anhydrase;carbonate dehydratase;beta-carbonic anhydrase (EC 4.2.1.1), encoded by Bovatus_RS08600. PMID 2433278.

glyoxylate assimilation
- hydrogencarbonate + H+ <=> CO2 + H2O in the system. carbonic anhydrase;carbonate dehydratase;beta-carbonic anhydrase (EC 4.2.1.1), encoded by Bovatus_RS08600. PMID 2433278.
- 3-oxopropanoate + NADPH + H+ => 3-hydroxypropanoate + NADP+ in the system. malonic semialdehyde reductase;malonate semialdehyde reductase;3-hydroxypropionate:NADP+ oxidoreductase (EC 1.1.1.298), encoded by Bovatus_RS01250.

pectin degradation II
- aldehydo-D-galacturonate <=> D-tagaturonate in the system. D-galacturonate isomerase (EC 5.3.1.12), encoded by uxaC.

guanosine nucleotides degradation III
- guanosine + phosphate <=> guanine + alpha-D-ribose-1-phosphate in the system. guanosine phosphorylase (EC 2.4.2.15, 2.4.2.1), encoded by Bovatus_RS11935.

L-phenylalanine biosynthesis III (cytosolic, plants)
- prephenate + H+ <=> CO2 + 3-phenyl-2-oxopropanoate + H2O in the system. prephenate dehydratase (EC 4.2.1.51), encoded by Bovatus_RS19805.
- 3-phenyl-2-oxopropanoate + L-tyrosine <=> 3-(4-hydroxyphenyl)pyruvate + L-phenylalanine in the system. tyrosine:phenylpyruvate aminotransferase;x aminotransferase (EC 2.6.1.57), encoded by Bovatus_RS19800. PMID 24270997.

D-galactose detoxification
- alpha-D-galactopyranose + ATP <=> ADP + alpha-D-galactose 1-phosphate + H+ in the system. galactokinase (EC 2.7.1.6), encoded by galK.
- UDP-alpha-D-glucose <=> UDP-alpha-D-galactose in the system. UDP-glucose 4-epimerase;UDP-galactose 4-epimerase;UDP-D-glucose/UDP-D-galactose 4-epimerase;UDP-glucose-4-epimerase (EC 5.1.3.2), encoded by galE.

D-serine degradation
- 2-iminopropanoate + H2O => ammonium + pyruvate in the system. 2-iminopropanoate deaminase (EC 3.5.99.10), encoded by Bovatus_RS06630.

L-cysteine degradation II
- 2-iminopropanoate + H2O => ammonium + pyruvate in the system. 2-iminopropanoate deaminase (EC 3.5.99.10), encoded by Bovatus_RS06630.

L-methionine biosynthesis II (plants)
- 2-iminopropanoate + H2O => ammonium + pyruvate in the system. 2-iminopropanoate deaminase (EC 3.5.99.10), encoded by Bovatus_RS06630.

L-serine degradation
- 2-iminopropanoate + H2O => ammonium + pyruvate in the system. 2-iminopropanoate deaminase (EC 3.5.99.10), encoded by Bovatus_RS06630.

felinine and 3-methyl-3-sulfanylbutan-1-ol biosynthesis
- 2-iminopropanoate + H2O => ammonium + pyruvate in the system. 2-iminopropanoate deaminase (EC 3.5.99.10), encoded by Bovatus_RS06630.

glutathione-mediated detoxification I
- 2-iminopropanoate + H2O => ammonium + pyruvate in the system. 2-iminopropanoate deaminase (EC 3.5.99.10), encoded by Bovatus_RS06630.

L-cysteine biosynthesis III (from L-homocysteine)
- 2-iminobutanoate + H+ + H2O => 2-oxobutanoate + ammonium in the system. 2-iminobutanoate deaminase (EC 3.5.99.10), encoded by Bovatus_RS06630.

L-methionine degradation II
- 2-iminobutanoate + H+ + H2O => 2-oxobutanoate + ammonium in the system. 2-iminobutanoate deaminase (EC 3.5.99.10), encoded by Bovatus_RS06630.
- L-methionine => (2Z)-2-aminobut-2-enoate + methanethiol + H+ in the system. methionine gamma-lyase, encoded by Bovatus_RS24125.

L-threonine degradation I
- 2-iminobutanoate + H+ + H2O => 2-oxobutanoate + ammonium in the system. 2-iminobutanoate deaminase (EC 3.5.99.10), encoded by Bovatus_RS06630.

hypoglycin biosynthesis
- 2-iminobutanoate + H+ + H2O => 2-oxobutanoate + ammonium in the system. 2-iminobutanoate deaminase (EC 3.5.99.10), encoded by Bovatus_RS06630.

fucose degradation
- alpha-L-fucopyranose <=> L-fuculose in the system. L-fucose isomerase (EC 5.3.1.25), encoded by fucI.

methyl phomopsenoate biosynthesis
- isopentenyl diphosphate + geranyl diphosphate => (2E,6E)-farnesyl diphosphate + diphosphate in the system. farnesyl diphosphate synthase;omega,E,E-farnesyl diphosphate synthase;farnesyl pyrophosphate synthase (EC 2.5.1.10), encoded by Bovatus_RS10215.
- isopentenyl diphosphate + (2E,6E)-farnesyl diphosphate => geranylgeranyl diphosphate + diphosphate in the system. geranylgeranyl pyrophosphate synthase;geranylgeranyl diohosphate synthase;geranylgeranyl diphosphate synthase;omega,E,E,E-geranyl-geranyl diphosphate synthase;farnesyltranstransferase;fusicoccadiene synthase (EC 2.5.1.29), encoded by Bovatus_RS10215.

ADP-L-glycero-beta-D-manno-heptose biosynthesis
- Sedoheptulose7-phosphate => D-glycero-D-manno-heptose 7-phosphate in the system. D-sedoheptulose 7-phosphate isomerase (EC 5.3.1.28), encoded by Bovatus_RS24060.

detoxification of reactive carbonyls in chloroplasts
- methylglyoxal + NADPH + H+ => acetol + NADP+ in the system. methylglyoxal reductase, encoded by Bovatus_RS13275 or Bovatus_RS07085 or Bovatus_RS05935.

methylglyoxal degradation III
- methylglyoxal + NADPH + H+ => acetol + NADP+ in the system. methylglyoxal reductase, encoded by Bovatus_RS13275 or Bovatus_RS07085 or Bovatus_RS05935.

brassicicene C biosynthesis
- isopentenyl diphosphate + (2E,6E)-farnesyl diphosphate => geranylgeranyl diphosphate + diphosphate in the system. geranylgeranyl pyrophosphate synthase;geranylgeranyl diohosphate synthase;geranylgeranyl diphosphate synthase;omega,E,E,E-geranyl-geranyl diphosphate synthase;farnesyltranstransferase;fusicoccadiene synthase (EC 2.5.1.29), encoded by Bovatus_RS10215.

fusicoccin A biosynthesis
- isopentenyl diphosphate + (2E,6E)-farnesyl diphosphate => geranylgeranyl diphosphate + diphosphate in the system. geranylgeranyl pyrophosphate synthase;geranylgeranyl diohosphate synthase;geranylgeranyl diphosphate synthase;omega,E,E,E-geranyl-geranyl diphosphate synthase;farnesyltranstransferase;fusicoccadiene synthase (EC 2.5.1.29), encoded by Bovatus_RS10215.

geranylgeranyl diphosphate biosynthesis
- isopentenyl diphosphate + (2E,6E)-farnesyl diphosphate => geranylgeranyl diphosphate + diphosphate in the system. geranylgeranyl pyrophosphate synthase;geranylgeranyl diohosphate synthase;geranylgeranyl diphosphate synthase;omega,E,E,E-geranyl-geranyl diphosphate synthase;farnesyltranstransferase;fusicoccadiene synthase (EC 2.5.1.29), encoded by Bovatus_RS10215.

ophiobolin F biosynthesis
- isopentenyl diphosphate + (2E,6E)-farnesyl diphosphate => geranylgeranyl diphosphate + diphosphate in the system. geranylgeranyl pyrophosphate synthase;geranylgeranyl diohosphate synthase;geranylgeranyl diphosphate synthase;omega,E,E,E-geranyl-geranyl diphosphate synthase;farnesyltranstransferase;fusicoccadiene synthase (EC 2.5.1.29), encoded by Bovatus_RS10215.

paspaline biosynthesis
- isopentenyl diphosphate + (2E,6E)-farnesyl diphosphate => geranylgeranyl diphosphate + diphosphate in the system. geranylgeranyl pyrophosphate synthase;geranylgeranyl diohosphate synthase;geranylgeranyl diphosphate synthase;omega,E,E,E-geranyl-geranyl diphosphate synthase;farnesyltranstransferase;fusicoccadiene synthase (EC 2.5.1.29), encoded by Bovatus_RS10215.

plaunotol biosynthesis
- isopentenyl diphosphate + (2E,6E)-farnesyl diphosphate => geranylgeranyl diphosphate + diphosphate in the system. geranylgeranyl pyrophosphate synthase;geranylgeranyl diohosphate synthase;geranylgeranyl diphosphate synthase;omega,E,E,E-geranyl-geranyl diphosphate synthase;farnesyltranstransferase;fusicoccadiene synthase (EC 2.5.1.29), encoded by Bovatus_RS10215.

flavin biosynthesis IV (mammalian)
- ATP + riboflavin => ADP + FMN + H+ in the system. riboflavin kinase (EC 2.7.1.26), encoded by Bovatus_RS13050.
- ATP + FMN + H+ => FAD + diphosphate in the system. FAD synthetase;FMN adenylyltransferase (EC 2.7.7.2), encoded by Bovatus_RS13050.

polymyxin resistance
- di-trans,octa-cis-undecaprenyl phosphate + UDP-4-deoxy-4-formamido-beta-L-arabinopyranose => 4-deoxy-4-formamido-alpha-L-arabinopyranosyl ditrans,octacis-undecaprenyl phosphate + UDP in the system. undecaprenyl-phosphate 4-deoxy-4-formamido-L-arabinose transferase (EC 2.4.2.53), encoded by Bovatus_RS23335.

D-threitol degradation
- D-threitol + NAD+ <=> D-erythrulose + NADH + H+ in the system. D-threitol dehydrogenase (EC 1.1.1.403), encoded by Bovatus_RS00035.

D-allose degradation
- aldehydo-D-allose 6-phosphate <=> D-allulose 6-phosphate in the system. allose-6-phosphate isomerase, encoded by rpiB.

thiazole biosynthesis II (aerobic bacteria)
- D-glyceraldehyde 3-phosphate + H+ + pyruvate => CO2 + 1-deoxy-D-xylulose 5-phosphate in the system. 1-deoxy-D-xylulose-5-phosphate synthase;1-deoxy-D-xylulose 5-phosphate synthase;1-deoxyxylulose-5-phosphate synthase (EC 2.2.1.7), encoded by Bovatus_RS07035 or dxs.
- 2-iminoacetate + 1-deoxy-D-xylulose 5-phosphate + C-terminal Gly-NH-CH(2)-C(O)SH residue => 2-[(2R,5Z)-2-carboxy-4-methylthiazol-5(2H)-ylidene]ethyl phosphate + C-terminal Gly-Gly residue + 2 H2O in the system. thiazole synthase;1-deoxy-D-xylulose 5-phosphate:thiol sulfurtransferase (EC 2.8.1.10), encoded by Bovatus_RS04815. PMID 14567704.

phosphatidylcholine resynthesis via glycerophosphocholine
- Lecithin + 2 H2O => 2 Carboxylates + sn-glycero-3-phosphocholine + 2 H+ in the system. phosphatidyl phospholipase B, encoded by Bovatus_RS00715. PMID 15044461, 15611060, 16731034.

pyrimidine deoxyribonucleotides dephosphorylation
- dUTP + H2O => dUMP + diphosphate + H+ in the system. dUTP diphosphatase;dUTP pyrophosphohydrolase;deoxyuridine 5'-triphosphate nucleotidohydrolase;deoxyuridine triphosphatase (EC 3.6.1.23, 3.6.1.9), encoded by dut.

conversion of succinate to propanoate
- propanoyl-CoA + succinate <=> propanoate + succinyl-CoA in the system. propionyl-CoA:succinate CoA transferase, encoded by Bovatus_RS15925.
- (R)-methylmalonyl-CoA <=> succinyl-CoA in the system. methylmalonyl-CoA mutase (EC 5.4.99.2), encoded by mutA or scpA.

dTDP-3-acetamido-3,6-dideoxy-alpha-D-glucose biosynthesis
- alpha-D-glucopyranose 1-phosphate + H+ + dTTP => dTDP-alpha-D-glucose + diphosphate in the system. glucose-1-phosphate thymidylyltransferase;dTDP-glucose pyrophosphorylase (EC 2.7.7.24), encoded by rfbA or rfbA.
- dTDP-alpha-D-glucose => dTDP-4-dehydro-6-deoxy-alpha-D-glucopyranose + H2O in the system. dTDP-glucose 4,6-dehydratase;dTDP-D-glucose 4,6-dehydratase;dTDP-glucose-4,6-dehydratase (EC 4.2.1.46), encoded by rfbB or WP_004297507.1 or rfbB.

dTDP-6-deoxy-alpha-D-allose biosynthesis
- alpha-D-glucopyranose 1-phosphate + H+ + dTTP => dTDP-alpha-D-glucose + diphosphate in the system. glucose-1-phosphate thymidylyltransferase;dTDP-glucose pyrophosphorylase (EC 2.7.7.24), encoded by rfbA or rfbA.
- dTDP-alpha-D-glucose => dTDP-4-dehydro-6-deoxy-alpha-D-glucopyranose + H2O in the system. dTDP-glucose 4,6-dehydratase;dTDP-D-glucose 4,6-dehydratase;dTDP-glucose-4,6-dehydratase (EC 4.2.1.46), encoded by rfbB or WP_004297507.1 or rfbB.

dTDP-D-beta-fucofuranose biosynthesis
- alpha-D-glucopyranose 1-phosphate + H+ + dTTP => dTDP-alpha-D-glucose + diphosphate in the system. glucose-1-phosphate thymidylyltransferase;dTDP-glucose pyrophosphorylase (EC 2.7.7.24), encoded by rfbA or rfbA.
- dTDP-alpha-D-glucose => dTDP-4-dehydro-6-deoxy-alpha-D-glucopyranose + H2O in the system. dTDP-glucose 4,6-dehydratase;dTDP-D-glucose 4,6-dehydratase;dTDP-glucose-4,6-dehydratase (EC 4.2.1.46), encoded by rfbB or WP_004297507.1 or rfbB.

dTDP-D-desosamine biosynthesis
- alpha-D-glucopyranose 1-phosphate + H+ + dTTP => dTDP-alpha-D-glucose + diphosphate in the system. glucose-1-phosphate thymidylyltransferase;dTDP-glucose pyrophosphorylase (EC 2.7.7.24), encoded by rfbA or rfbA.
- dTDP-alpha-D-glucose => dTDP-4-dehydro-6-deoxy-alpha-D-glucopyranose + H2O in the system. dTDP-glucose 4,6-dehydratase;dTDP-D-glucose 4,6-dehydratase;dTDP-glucose-4,6-dehydratase (EC 4.2.1.46), encoded by rfbB or WP_004297507.1 or rfbB.

dTDP-D-forosamine biosynthesis
- alpha-D-glucopyranose 1-phosphate + H+ + dTTP => dTDP-alpha-D-glucose + diphosphate in the system. glucose-1-phosphate thymidylyltransferase;dTDP-glucose pyrophosphorylase (EC 2.7.7.24), encoded by rfbA or rfbA.
- dTDP-alpha-D-glucose => dTDP-4-dehydro-6-deoxy-alpha-D-glucopyranose + H2O in the system. dTDP-glucose 4,6-dehydratase;dTDP-D-glucose 4,6-dehydratase;dTDP-glucose-4,6-dehydratase (EC 4.2.1.46), encoded by rfbB or WP_004297507.1 or rfbB.

dTDP-D-olivose, dTDP-D-oliose and dTDP-D-mycarose biosynthesis
- alpha-D-glucopyranose 1-phosphate + H+ + dTTP => dTDP-alpha-D-glucose + diphosphate in the system. glucose-1-phosphate thymidylyltransferase;dTDP-glucose pyrophosphorylase (EC 2.7.7.24), encoded by rfbA or rfbA.
- dTDP-alpha-D-glucose => dTDP-4-dehydro-6-deoxy-alpha-D-glucopyranose + H2O in the system. dTDP-glucose 4,6-dehydratase;dTDP-D-glucose 4,6-dehydratase;dTDP-glucose-4,6-dehydratase (EC 4.2.1.46), encoded by rfbB or WP_004297507.1 or rfbB.

dTDP-L-megosamine biosynthesis
- alpha-D-glucopyranose 1-phosphate + H+ + dTTP => dTDP-alpha-D-glucose + diphosphate in the system. glucose-1-phosphate thymidylyltransferase;dTDP-glucose pyrophosphorylase (EC 2.7.7.24), encoded by rfbA or rfbA.
- dTDP-alpha-D-glucose => dTDP-4-dehydro-6-deoxy-alpha-D-glucopyranose + H2O in the system. dTDP-glucose 4,6-dehydratase;dTDP-D-glucose 4,6-dehydratase;dTDP-glucose-4,6-dehydratase (EC 4.2.1.46), encoded by rfbB or WP_004297507.1 or rfbB.

dTDP-L-mycarose biosynthesis
- alpha-D-glucopyranose 1-phosphate + H+ + dTTP => dTDP-alpha-D-glucose + diphosphate in the system. glucose-1-phosphate thymidylyltransferase;dTDP-glucose pyrophosphorylase (EC 2.7.7.24), encoded by rfbA or rfbA.
- dTDP-alpha-D-glucose => dTDP-4-dehydro-6-deoxy-alpha-D-glucopyranose + H2O in the system. dTDP-glucose 4,6-dehydratase;dTDP-D-glucose 4,6-dehydratase;dTDP-glucose-4,6-dehydratase (EC 4.2.1.46), encoded by rfbB or WP_004297507.1 or rfbB.

dTDP-L-olivose biosynthesis
- alpha-D-glucopyranose 1-phosphate + H+ + dTTP => dTDP-alpha-D-glucose + diphosphate in the system. glucose-1-phosphate thymidylyltransferase;dTDP-glucose pyrophosphorylase (EC 2.7.7.24), encoded by rfbA or rfbA.
- dTDP-alpha-D-glucose => dTDP-4-dehydro-6-deoxy-alpha-D-glucopyranose + H2O in the system. dTDP-glucose 4,6-dehydratase;dTDP-D-glucose 4,6-dehydratase;dTDP-glucose-4,6-dehydratase (EC 4.2.1.46), encoded by rfbB or WP_004297507.1 or rfbB.

dTDP-N-acetylthomosamine biosynthesis
- alpha-D-glucopyranose 1-phosphate + H+ + dTTP => dTDP-alpha-D-glucose + diphosphate in the system. glucose-1-phosphate thymidylyltransferase;dTDP-glucose pyrophosphorylase (EC 2.7.7.24), encoded by rfbA or rfbA.
- dTDP-alpha-D-glucose => dTDP-4-dehydro-6-deoxy-alpha-D-glucopyranose + H2O in the system. dTDP-glucose 4,6-dehydratase;dTDP-D-glucose 4,6-dehydratase;dTDP-glucose-4,6-dehydratase (EC 4.2.1.46), encoded by rfbB or WP_004297507.1 or rfbB.

dTDP-N-acetylviosamine biosynthesis
- alpha-D-glucopyranose 1-phosphate + H+ + dTTP => dTDP-alpha-D-glucose + diphosphate in the system. glucose-1-phosphate thymidylyltransferase;dTDP-glucose pyrophosphorylase (EC 2.7.7.24), encoded by rfbA or rfbA.
- dTDP-alpha-D-glucose => dTDP-4-dehydro-6-deoxy-alpha-D-glucopyranose + H2O in the system. dTDP-glucose 4,6-dehydratase;dTDP-D-glucose 4,6-dehydratase;dTDP-glucose-4,6-dehydratase (EC 4.2.1.46), encoded by rfbB or WP_004297507.1 or rfbB.

dTDP-alpha-D-mycaminose biosynthesis
- alpha-D-glucopyranose 1-phosphate + H+ + dTTP => dTDP-alpha-D-glucose + diphosphate in the system. glucose-1-phosphate thymidylyltransferase;dTDP-glucose pyrophosphorylase (EC 2.7.7.24), encoded by rfbA or rfbA.
- dTDP-alpha-D-glucose => dTDP-4-dehydro-6-deoxy-alpha-D-glucopyranose + H2O in the system. dTDP-glucose 4,6-dehydratase;dTDP-D-glucose 4,6-dehydratase;dTDP-glucose-4,6-dehydratase (EC 4.2.1.46), encoded by rfbB or WP_004297507.1 or rfbB.

dTDP-beta-L-4-epi-vancosamine biosynthesis
- alpha-D-glucopyranose 1-phosphate + H+ + dTTP => dTDP-alpha-D-glucose + diphosphate in the system. glucose-1-phosphate thymidylyltransferase;dTDP-glucose pyrophosphorylase (EC 2.7.7.24), encoded by rfbA or rfbA.
- dTDP-alpha-D-glucose => dTDP-4-dehydro-6-deoxy-alpha-D-glucopyranose + H2O in the system. dTDP-glucose 4,6-dehydratase;dTDP-D-glucose 4,6-dehydratase;dTDP-glucose-4,6-dehydratase (EC 4.2.1.46), encoded by rfbB or WP_004297507.1 or rfbB.

dTDP-beta-L-digitoxose biosynthesis
- alpha-D-glucopyranose 1-phosphate + H+ + dTTP => dTDP-alpha-D-glucose + diphosphate in the system. glucose-1-phosphate thymidylyltransferase;dTDP-glucose pyrophosphorylase (EC 2.7.7.24), encoded by rfbA or rfbA.
- dTDP-alpha-D-glucose => dTDP-4-dehydro-6-deoxy-alpha-D-glucopyranose + H2O in the system. dTDP-glucose 4,6-dehydratase;dTDP-D-glucose 4,6-dehydratase;dTDP-glucose-4,6-dehydratase (EC 4.2.1.46), encoded by rfbB or WP_004297507.1 or rfbB.

DIBOA-glucoside biosynthesis
- (1S,2R)-1-C-(indol-3-yl)glycerol 3-phosphate <=> D-glyceraldehyde 3-phosphate + indole in the system. Indole-3-glycerol phosphate lyase;;indoleglycerol phosphate aldolase;indole-3-glycerol phosphate lyase (EC 4.1.2.8), encoded by trpA.

demethylmenaquinol-8 biosynthesis I
- 1,4-dihydroxy-2-naphthoate + all-trans-octaprenyl diphosphate + H+ => CO2 + demethylmenaquinol-8 + diphosphate in the system. 1,4-dihydroxy-2-naphthoate octaprenyltransferase (EC 2.5.1.74), encoded by Bovatus_RS09545.

L-alanine degradation II (to D-lactate)
- 2-oxoglutarate + L-alanine <=> L-glutamate + pyruvate in the system. alanine aminotransferase;alanine:2-oxoglutarate aminotransferase;alanine transaminase;glutamatemdashpyruvate aminotransferase;L-alanine:2-oxoglutarate aminotransferase (EC 2.6.1.2), encoded by Bovatus_RS07630.
- NADH + H+ + pyruvate => (R)-lactate + NAD+ in the system. D-lactate dehydrogenase (EC 1.1.1.28), encoded by Bovatus_RS08095.

vancomycin resistance I
- NADH + H+ + pyruvate => (R)-lactate + NAD+ in the system. D-lactate dehydrogenase (EC 1.1.1.28), encoded by Bovatus_RS08095.

tRNA-uridine 2-thiolation (bacteria)
- ATP + A(H2) + TusE-S-sulfanylcysteine + a tRNA uridine34 => AMP + an oxidized electron carrier + diphosphate + H+ + TusE-L-cysteine + a 2-thiouridine in tRNA in the system. tRNA-specific 2-thiouridylase (EC 2.8.1.13), encoded by mnmA or mnmA or mnmA.
- an oxidized electron carrier + glycine + GTP + (-)CH2H4folate + H2O + a 2-thiouridine in tRNA => DIHYDROFOLATE-GLU-N + A(H2) + GDP + 2 H+ + phosphate + a 5-carboxymethylaminomethyl-2-thiouridine34 in tRNA in the system. 5-carboxymethylaminomethyluridine-tRNA synthase, encoded by mnmG.

pyruvate fermentation to acetoin III
- acetaldehyde + H+ + pyruvate => ACTN + CO2 in the system. pyruvate decarboxylase;acetoin synthesis, encoded by Bovatus_RS09175. PMID 8424670.

L-valine biosynthesis
- (2R)-2,3-dihydroxy-3-methylbutanoate => 3-methyl-2-oxobutanoate + H2O in the system. 2,3-dihydroxy-isovalerate dehydratase;(R)-2,3-dihydroxy-3-methylbutanoate dehydratase (EC 4.2.1.9), encoded by ilvD.
- H+ + 2 pyruvate => (S)-2-acetolactate + CO2 in the system. pyruvate:pyruvate acetaldehydetransferase (decarboxylating);alpha-acetolactate synthase;(S)-2-acetolactate synthase (EC 2.2.1.6), encoded by ilvB.

pyruvate fermentation to isobutanol (engineered)
- (2R)-2,3-dihydroxy-3-methylbutanoate => 3-methyl-2-oxobutanoate + H2O in the system. 2,3-dihydroxy-isovalerate dehydratase;(R)-2,3-dihydroxy-3-methylbutanoate dehydratase (EC 4.2.1.9), encoded by ilvD.
- H+ + 2 pyruvate => (S)-2-acetolactate + CO2 in the system. pyruvate:pyruvate acetaldehydetransferase (decarboxylating);alpha-acetolactate synthase;(S)-2-acetolactate synthase (EC 2.2.1.6), encoded by ilvB.

guanosine deoxyribonucleotides de novo biosynthesis I
- ATP + dGDP => ADP + dGTP in the system. dGDP kinase (EC 2.7.4.6), encoded by ndk or Bovatus_RS22720.

guanosine deoxyribonucleotides de novo biosynthesis II
- ATP + dGDP => ADP + dGTP in the system. dGDP kinase (EC 2.7.4.6), encoded by ndk or Bovatus_RS22720.

2'-deoxy-alpha-D-ribose 1-phosphate degradation
- DEOXY-RIBOSE-5P <=> acetaldehyde + D-glyceraldehyde 3-phosphate in the system. deoxyribose-phosphate aldolase (EC 4.1.2.4), encoded by deoC.

purine deoxyribonucleosides degradation I
- 2'-deoxyinosine + phosphate <=> 2-deoxy-alpha-D-ribose 1-phosphate + hypoxanthine in the system. deoxyinosine phosphorylase (EC 2.4.2.1), encoded by Bovatus_RS11935.
- 2'-deoxyguanosine + phosphate <=> 2-deoxy-alpha-D-ribose 1-phosphate + guanine in the system. deoxyguanosine phosphorylase (EC 2.4.2.1), encoded by Bovatus_RS11935.

purine deoxyribonucleosides degradation II
- 2'-deoxyinosine + phosphate <=> 2-deoxy-alpha-D-ribose 1-phosphate + hypoxanthine in the system. deoxyinosine phosphorylase (EC 2.4.2.1), encoded by Bovatus_RS11935.
- 2'-deoxyguanosine + phosphate <=> 2-deoxy-alpha-D-ribose 1-phosphate + guanine in the system. deoxyguanosine phosphorylase (EC 2.4.2.1), encoded by Bovatus_RS11935.

alginate degradation
- 2-dehydro-3-deoxy-D-gluconate + ATP => 2-dehydro-3-deoxy-D-gluconate 6-phosphate + ADP + H+ in the system. 2-keto-3-deoxygluconate kinase;2-dehydro-3-deoxygluconokinase;2-keto-3-deoxy-gluconate kinase;2-dehydro-3-deoxy-D-gluconate kinase;2-dehydro-3-deoxygluconate kinase (EC 2.7.1.178, 2.7.1.45), encoded by Bovatus_RS06170.

D-arabinose degradation I
- D-Arabinose <=> D-ribulose in the system. D-arabinose isomerase (EC 5.3.1.3), encoded by fucI.

D-arabinose degradation II
- D-Arabinose <=> D-ribulose in the system. D-arabinose isomerase (EC 5.3.1.3), encoded by fucI.

biotin biosynthesis from 8-amino-7-oxononanoate I
- 8-amino-7-oxononanoate + S-Adenosyl-L-methionine <=> 7,8-diaminopelargonate + S-adenosyl-4-methylsulfanyl-2-oxobutanoate in the system. 7,8-diaminopelargonic acid synthase;7,8-diaminopelargonic acid aminotransferase (EC 2.6.1.62), encoded by bioA.

adenosine deoxyribonucleotides de novo biosynthesis
- ATP + dADP => ADP + dATP in the system. dADP kinase (EC 2.7.4.6), encoded by ndk.

adenosine deoxyribonucleotides de novo biosynthesis II
- ATP + dADP => ADP + dATP in the system. dADP kinase (EC 2.7.4.6), encoded by ndk.

N6-L-threonylcarbamoyladenosine37-modified tRNA biosynthesis
- (L-threonylcarbamoyl)adenylate + 16S -rRNA adenine => AMP + N6-L-threonylcarbamoyladenine37-tRNAs in the system. N6-L-threonylcarbamoyladenine synthase (EC 2.3.1.234), encoded by tsaD.

pyrimidine ribonucleosides salvage I
- ATP + cytidine => ADP + CMP + H+ in the system. cytidine kinase (EC 2.7.1.213), encoded by udk.
- ATP + uridine => ADP + H+ + UMP in the system. uridine kinase (EC 2.7.1.48), encoded by udk.

archaetidylserine and archaetidylethanolamine biosynthesis
- saturated archaetidylserine + H+ => CO2 + saturated archaetidylethanolamine in the system. saturated archaetidylserine decarboxylase, encoded by Bovatus_RS11180. PMID 16243780.
- unsaturated archaetidylserine + H+ => CO2 + unsaturated archaetidylethanolamine in the system. unsaturated archaetidylserine decarboxylase, encoded by Bovatus_RS11180. PMID 16243780.

UTP and CTP dephosphorylation I
- ATP + L-glutamine + UTP + H2O => ADP + CTP + L-glutamate + 2 H+ + phosphate in the system. CTP synthetase;CTP synthase (EC 6.3.4.2), encoded by Bovatus_RS05550.

UTP and CTP dephosphorylation II
- ATP + L-glutamine + UTP + H2O => ADP + CTP + L-glutamate + 2 H+ + phosphate in the system. CTP synthetase;CTP synthase (EC 6.3.4.2), encoded by Bovatus_RS05550.

adenosylcobalamin salvage from cobalamin
- 2 CPD-20904 + Reduced-Flavoproteins => 2 CPD-20905 + Oxidized-Flavoproteins + 2 H+ in the system. cob(II)alamin reductase, encoded by rsxC.
- ATP + CPD-20905 => B12-Corrinoid-Adenosyltranferase + triphosphate in the system. cob(I)alamin adenosyltransferase, encoded by cobO.

cobalamin salvage (eukaryotic)
- 2 CPD-20904 + Reduced-Flavoproteins => 2 CPD-20905 + Oxidized-Flavoproteins + 2 H+ in the system. cob(II)alamin reductase, encoded by rsxC.
- ATP + CPD-20905 => B12-Corrinoid-Adenosyltranferase + triphosphate in the system. cob(I)alamin adenosyltransferase, encoded by cobO.

L-glutamine biosynthesis III
- acetyl-CoA + oxaloacetate + H2O => citrate + CoA + H+ in the system. citrate synthase (EC 2.3.3.16, 2.3.3.1), encoded by Bovatus_RS10305.
- citrate <=> cis-aconitate + H2O in the system. citrate hydro-lyase;citrate dehydratase;citrate hydro-lyase (cis-aconitate-forming);aconitase;aconitate hydratase;Cytoplasmic aconitate hydratase, encoded by Bovatus_RS10315.

L-phenylalanine biosynthesis I
- chorismate <=> prephenate in the system. chorismate mutase (EC 5.4.99.5), encoded by Bovatus_RS19805.
- prephenate + H+ <=> CO2 + 3-phenyl-2-oxopropanoate + H2O in the system. prephenate dehydratase (EC 4.2.1.51), encoded by Bovatus_RS19805.

L-phenylalanine biosynthesis II
- chorismate <=> prephenate in the system. chorismate mutase (EC 5.4.99.5), encoded by Bovatus_RS19805.

L-tyrosine biosynthesis I
- chorismate <=> prephenate in the system. chorismate mutase (EC 5.4.99.5), encoded by Bovatus_RS19805.

L-tyrosine biosynthesis II
- chorismate <=> prephenate in the system. chorismate mutase (EC 5.4.99.5), encoded by Bovatus_RS19805.

L-tyrosine biosynthesis III
- chorismate <=> prephenate in the system. chorismate mutase (EC 5.4.99.5), encoded by Bovatus_RS19805.

salinosporamide A biosynthesis
- chorismate <=> prephenate in the system. chorismate mutase (EC 5.4.99.5), encoded by Bovatus_RS19805.
- 4-chloro-3-hydroxybutyryl-CoA => 4-chloro-crotonyl-CoA + H2O in the system. 4-chloro-3-hydroxybutyryl-CoA dehydratase, encoded by Bovatus_RS23105. PMID 19590008.

bile acids degradation
- glycocholate + H2O => cholate + glycine in the system. glycocholate hydrolase (EC 3.5.1.24), encoded by Bovatus_RS11445.

glycocholate metabolism (bacteria)
- glycocholate + H2O => cholate + glycine in the system. glycocholate hydrolase (EC 3.5.1.24), encoded by Bovatus_RS11445.
- cholate + NAD+ => 3alpha,12alpha-dihydroxy-7-oxo-5beta-cholan-24-oate + NADH + H+ in the system. cholate 7alpha-hydroxy dehydrogenase;7-alpha-hydroxysteroid dehydrogenase (EC 1.1.1.159), encoded by hdhA.

CMP phosphorylation
- ATP + CMP <=> ADP + CDP in the system. CMP kinase;cytidine monophosphate kinase (EC 2.7.4.14, 2.7.4.25), encoded by cmk.
- ATP + CDP => ADP + CTP in the system. CDP kinase (EC 2.7.4.6), encoded by ndk or Bovatus_RS22720.

type I lipoteichoic acid biosynthesis (S. aureus)
- CTP + 1-acyl-2-hexadecenoyl-sn-glycero-3-phosphate + H+ => CDP-DAG + diphosphate in the system. phosphatidate cytidylyltransferase;CTP:phosphatidate cytidyltransferase;CDP-diacylglycerol synthase (EC 2.7.7.41), encoded by Bovatus_RS20985 or Bovatus_RS22935.

methanol oxidation to formaldehyde IV
- 2 hydrogen peroxide => oxygen + 2 H2O in the system. catalase (EC 1.11.1.6, 1.11.1.21), encoded by Bovatus_RS09875.

reactive oxygen species degradation
- 2 hydrogen peroxide => oxygen + 2 H2O in the system. catalase (EC 1.11.1.6, 1.11.1.21), encoded by Bovatus_RS09875.
- 2 H+ + 2 superoxide => hydrogen peroxide + oxygen in the system. superoxide dismutase (EC 1.15.1.1), encoded by Bovatus_RS04795.

superoxide radicals degradation
- 2 hydrogen peroxide => oxygen + 2 H2O in the system. catalase (EC 1.11.1.6, 1.11.1.21), encoded by Bovatus_RS09875.
- 2 H+ + 2 superoxide => hydrogen peroxide + oxygen in the system. superoxide dismutase (EC 1.15.1.1), encoded by Bovatus_RS04795.

tunicamycin biosynthesis
- UTP + H2O => diphosphate + H+ + UMP in the system. UTP diphosphatase;UTP pyrophosphatase (EC 3.6.1.9), encoded by Bovatus_RS08570. PMID 12218018.

cardiolipin biosynthesis I
- 2 L-1-PHOSPHATIDYL-GLYCEROL => CARDIOLIPIN + glycerol in the system. cardiolipin synthase, encoded by WP_004297956.1 or cls.

L-isoleucine biosynthesis V
- 2-oxoglutarate + L-isoleucine <=> (S)-3-methyl-2-oxopentanoate + L-glutamate in the system. branched-chain-amino-acid aminotransferase;isoleucine transaminase;L-isoleucine:2-oxoglutarate aminotransferase (EC 2.6.1.42), encoded by Bovatus_RS05490.

L-isoleucine degradation I
- 2-oxoglutarate + L-isoleucine <=> (S)-3-methyl-2-oxopentanoate + L-glutamate in the system. branched-chain-amino-acid aminotransferase;isoleucine transaminase;L-isoleucine:2-oxoglutarate aminotransferase (EC 2.6.1.42), encoded by Bovatus_RS05490.
- (S)-3-methyl-2-oxopentanoate + CoA + NAD+ <=> 2-methylbutanoyl-CoA + CO2 + NADH in the system. 2-keto-3-methyl-valerate dehydrogenase;3-methyl-2-oxopentanoate dehydrogenase (EC 1.2.1.25), encoded by Bovatus_RS00760 or Bovatus_RS07950.

L-isoleucine degradation II
- 2-oxoglutarate + L-isoleucine <=> (S)-3-methyl-2-oxopentanoate + L-glutamate in the system. branched-chain-amino-acid aminotransferase;isoleucine transaminase;L-isoleucine:2-oxoglutarate aminotransferase (EC 2.6.1.42), encoded by Bovatus_RS05490.

ethylene glycol biosynthesis (engineered)
- glycolaldehyde + NADPH + H+ => ethylene glycol + NADP+ in the system. glycolaldehyde reductase (EC 1.1.1.2), encoded by Bovatus_RS05935.

lactose degradation III
- LACT + H2O => beta-D-galactopyranose + D-Glucose in the system. lactose beta-galactosidase;lactose galactohydrolase;lactase (EC 3.2.1.108), encoded by Bovatus_RS03315 or Bovatus_RS03220 or Bovatus_RS00160 or Bovatus_RS00840 or lacZ or WP_004301759.1 or WP_004301862.1 or WP_052587801.1 or WP_074726677.1 or WP_085936404.1.

3-dehydroquinate biosynthesis II (archaea)
- ATP + L-aspartate => ADP + L-aspartyl-4-phosphate in the system. aspartate kinase;aspartokinase (EC 2.7.2.4), encoded by Bovatus_RS06890 or thrA.
- L-aspartate 4-semialdehyde + NADP+ + phosphate <=> L-aspartyl-4-phosphate + NADPH + H+ in the system. aspartate semialdehyde dehydrogenase;aspartate-beta-semialdehyde dehydrogenase;aspartate-semialdehyde dehydrogenase (EC 1.2.1.11), encoded by Bovatus_RS18350.